# Nitrogen metabolism - Carnobacterium sp. PL17GRE32
KEGG pathway carn00910
Organism: Carnobacterium sp. PL17GRE32 (Prokaryotes > Bacteria > Bacilli > Carnobacterium)
Projected from a reference pathway through KEGG orthologs, so not all of it need apply to this organism.
Class: Metabolism > Energy metabolism

The biological process of the nitrogen cycle is a complex interplay among different microorganisms catalyzing different reactions, where nitrogen is found in various oxidation states ranging from +5 in nitrate to -3 in ammonia. The core nitrogen cycle involves four reduction pathways and two oxidation pathways. Nitrogen fixation is the process of reducing atmospheric molecular nitrogen to ammonia, a biologically useful reduced form incorporated into amino acids and other vital compounds. The ability of fixing atmospheric nitrogen by the nitrogenase enzyme complex is present in restricted prokaryotes (diazotrophs). The other reduction pathways are assimilatory nitrate reduction and dissimilatory nitrate reduction both for conversion to ammonia, and denitrification. Denitrification is a respiration in which nitrate or nitrite is reduced as a terminal electron acceptor under low oxygen or anoxic conditions, producing gaseous nitrogen compounds (N2, NO and N2O) to the atmosphere. The two oxidation pathways are nitrification and anaerobic ammonium oxidation (anammox). Nitrification is the oxidation of ammonia (NH3) with oxygen into nitrite followed by the oxidation of nitrite into nitrate. The first step is performed by ammonia-oxidizing microorganisms (e.g., Nitrosomonas and Nitrosococcus) and the second step by nitrite-oxidizing microorganisms (e.g., Nitrobacter). Anammox is a biochemical process of oxidizing ammonium (NH4+) into dinitrogen gas (N2) using nitrite as an electron acceptor. It occurs in the anammoxosome, a membrane bound compartment inside the cytoplasm, of anammox bacteria (e.g., Planctomycetes).

## Reactions
* Ammonia => L-Glutamine. ATP + L-Glutamate + Ammonia <=> ADP + Orthophosphate + L-Glutamine (R00253, EC 6.3.1.2). Catalysed by glutamine synthetase: glnA (FPV25_05310).
* L-Glutamate <=> Ammonia. L-Glutamate + NADP+ + H2O <=> 2-Oxoglutarate + Ammonia + NADPH + H+ (R00248, EC 1.4.1.4). Catalysed by glutamate dehydrogenase (NADP+): FPV25_00965.
* CO2 => HCO3-. HCO3- + H+ <=> CO2 + H2O (R10092, EC 4.2.1.1). Catalysed by carbonic anhydrase: FPV25_05565.
